KBase model GCF_001562115.1, a genome-scale metabolic model of Alteromonas stellipolaris: subsystems with one or two reactions
The model file names no subsystems; reactions are grouped by the subsystem or pathway that their identifiers have in BiGG, VMH, KEGG or MetaCyc, so a group may be only a fragment of its pathway.

Cysteine Metabolism
1. Sulfate adenyltransferase (rxn09240_c0)
   H2O + ATP + GTP + Sulfate <-> Phosphate + PPi + GDP + H+ + APS  (cytosol)
   Genes: AVL57_RS08910 and AVL57_RS08895
2. O3-acetyl-L-serine:thiosulfate 2-amino-2-carboxyethyltransferase (reducing, L-cysteine-forming) (rxn05733_c0), EC 2.5.1.47, 2.5.1.49
   H2S2O3 + O-Acetyl-L-serine + trdrd -> Acetate + H+ + Sulfite + L-Cysteine + trdox  (cytosol)
   Genes: AVL57_RS17530 and AVL57_RS05905

glycerol-3-phosphate to cytochrome bo oxidase electron transfer
1. sn-glycerol 3-phosphate:ubiquinone-8 oxidoreductase (rxn08556_c0), EC 1.1.5.3, 1.1.99.5
   Glycerol-3-phosphate + Ubiquinone-8 -> Glycerone-phosphate + Ubiquinol-8  (cytosol)
   Genes: AVL57_RS01325
2. anaerobic glycerol-3-phosphate dehydrogenase (rxn08558_c0), EC 1.1.5.3, 1.1.99.5
   Glycerol-3-phosphate + 2-Demethylmenaquinone 8 -> Glycerone-phosphate + 2-Demethylmenaquinol 8  (cytosol)
   Genes: AVL57_RS01325

superpathway of (Kdo)2-lipid A biosynthesis
1. D-arabinose-5-phosphate aldose-ketose-isomerase (rxn01117_c0), EC 5.3.1.13
   D-Arabinose5-phosphate <-> D-Ribulose5-phosphate  (cytosol)
   Genes: AVL57_RS03885

(aminomethyl)phosphonate degradation
1. diphosphate phosphohydrolase (rxn00001_c0), EC 3.6.1.1
   H2O + PPi -> 2 Phosphate + H+  (cytosol)
   Genes: AVL57_RS01100

Lipid A-core biosynthesis (E. coli K-12)
1. heptosyltransferase I (LPS core synthesis) (rxn08710_c0), EC 2.4.-.-
   3 H+ + kdo2-lipid a + ADP-L-glycero-D-manno-heptose <-> ADP + heptosyl-kdo2-lipidA  (cytosol)
   Genes: AVL57_RS01820
2. heptosyltransferase II (LPS core synthesis) (rxn08711_c0), EC 2.-.-.-
   ADP-L-glycero-D-manno-heptose + heptosyl-kdo2-lipidA <-> ADP + heptosyl-heptosyl-kdo2-lipidA  (cytosol)
   Genes: AVL57_RS00310

Taurine and hypotaurine metabolism
1. ATP:acetate phosphotransferase (rxn00225_c0), EC 2.7.2.1, 2.7.2.15
   ATP + Acetate <-> ADP + Acetylphosphate  (cytosol)
   Genes: AVL57_RS07880
2. acetyl-CoA:phosphate acetyltransferase (rxn00173_c0), EC 2.3.1.8
   Phosphate + Acetyl-CoA <-> CoA + Acetylphosphate  (cytosol)
   Genes: AVL57_RS07875

Transport, Vacuolar
1. H2Ot5 (rxn05319_c0)
   H2O [cytosol] -> H2O [extracellular space]
2. L-lysine transport out via proton antiport reversible (rxn05305_c0)
   L-Lysine [cytosol] + H+ [extracellular space] <-> L-Lysine [extracellular space] + H+ [cytosol]
   Genes: AVL57_RS14650 and AVL57_RS00910

Inositol phosphate metabolism
1. 1D-myo-Inositol 1-phosphate phosphohydrolase (rxn00881_c0), EC 3.1.3.25
   H2O + Inositol 1-phosphate -> Phosphate + L-Inositol  (cytosol)
   Genes: AVL57_RS13500
2. 1D-myo-Inositol 4-phosphate phosphohydrolase (rxn00882_c0), EC 3.1.3.25
   H2O + Inositol 4-phosphate -> Phosphate + L-Inositol  (cytosol)
   Genes: AVL57_RS13500

Purine and Pyrimidine Biosynthesis
1. dihydroorotic acid (menaquinone-8) (rxn08336_c0), EC 1.3.3.1
   S-Dihydroorotate + Menaquinone 8 -> Orotate + Menaquinol 8  (cytosol)
   Genes: AVL57_RS05095

Cyanoamino acid metabolism
1. (5-Glutamyl)-peptide:amino-acid 5-glutamyltransferase (rxn02791_c0), EC 2.3.2.2
   L-Glutamate + L-3-Cyanoalanine <-> H2O + gamma-Glutamyl-beta-cyanoalanine  (cytosol)
   Genes: AVL57_RS07420 and AVL57_RS02465 and AVL57_RS05915 and AVL57_RS01925

Teichoic acid biosynthesis
1. trans-hexaprenyltranstransferase (rxn03891_c0), EC 2.5.1.-, 2.5.1.30
   Isopentenyldiphosphate + all-trans-Hexaprenyl diphosphate -> PPi + H+ + all-trans-Heptaprenyl diphosphate  (cytosol)
   Genes: AVL57_RS02725

superpathway of phospholipid biosynthesis I (bacteria)
1. acyl-CoA:sn-glycerol-3-phosphate 1-O-acyltransferase (rxn10204_c0), EC 2.3.1.15
   Glycerol-3-phosphate + strcoa -> CoA + 1-octadecanoyl-sn-glycerol 3-phosphate  (cytosol)
   Genes: AVL57_RS19385 or (AVL57_RS03490 and AVL57_RS06800)

Carbon fixation in photosynthetic organisms
1. Sedoheptulose 1,7-bisphosphate D-glyceraldehyde-3-phosphate-lyase (rxn01334_c0), EC 4.1.2.-, 4.1.2.13
   Sedoheptulose 1,7-bisphosphate <-> Glycerone-phosphate + D-Erythrose4-phosphate  (cytosol)
   Genes: AVL57_RS04050
2. D-Fructose 6-phosphate:D-glyceraldehyde-3-phosphate glycolaldehyde transferase (rxn00785_c0), EC 2.2.1.1
   D-fructose-6-phosphate + Glyceraldehyde3-phosphate <-> D-Xylulose5-phosphate + D-Erythrose4-phosphate  (cytosol)
   Genes: AVL57_RS04035

Peptidoglycan Metabolism
1. Undecaprenyl-diphospho-N-acetylmuramoyl-(N-acetylglucosamine)- (rxn03406_c0), EC 6.3.1.2
   ATP + NH3 + Undecaprenyl-diphospho-N-acetylmuramoyl-(N-acetylglucosamine)-L-alanyl-D-glutamyl-L-lysyl-D-alanyl-D-alanine -> ADP + Phosphate + H+ + Undecaprenyl-diphospho-N-acetylmuramoyl-(N-acetylglucosamine)-L-alanyl-D-glutaminyl-L-lysyl-D-alanyl-D-alanine  (cytosol)
   Genes: AVL57_RS15880

Aminobenzoate degradation
1. Acylamide aminohydrolase (rxn03869_c0), EC 3.5.1.4
   H2O + Benzamide -> NH3 + Benzoate  (cytosol)
   Genes: AVL57_RS18065
2. 4-Nitrophenyl phosphate phosphohydrolase (rxn02166_c0), EC 3.1.3.1, 3.1.3.2, 3.1.3.41
   H2O + 4-Nitrophenyl phosphate -> Phosphate + PNP  (cytosol)
   Genes: AVL57_RS12130 and AVL57_RS12135 and AVL57_RS13610 and AVL57_RS07560 and AVL57_RS15260

superoxide radicals degradation
1. Superoxide:superoxide oxidoreductase (rxn00206_c0), EC 1.15.1.1
   2 H+ + 2 O2- -> O2 + H2O2  (cytosol)
   Genes: AVL57_RS09140 or AVL57_RS11930

superpathway of chorismate metabolism
1. GTP 7,8-8,9-dihydrolase (rxn00299_c0), EC 3.5.4.16
   H2O + GTP -> Formate + H+ + 7,8-Dihydroneopterin 3'-triphosphate  (cytosol)
   Genes: AVL57_RS18040
2. 1,4-dihydroxy-2-naphthoate octaprenyltransferase (rxn08333_c0), EC 2.5.1.74
   1-4-Dihydroxy-2-naphthoate + Farnesylfarnesylgeraniol -> CO2 + PPi + 2-Demethylmenaquinol 8  (cytosol)

Citric Acid Cycle
1. fumarate reductase (rxn08527_c0), EC 1.3.99.1
   Fumarate + Menaquinol 8 <-> Succinate + Menaquinone 8  (cytosol)
   Genes: AVL57_RS10395 or (AVL57_RS10400 and AVL57_RS10405) or (AVL57_RS10395 and AVL57_RS10390)
2. fumarate reductase (rxn08528_c0), EC 1.3.99.1
   Fumarate + 2-Demethylmenaquinol 8 <-> Succinate + 2-Demethylmenaquinone 8  (cytosol)
   Genes: AVL57_RS10395 or (AVL57_RS10400 and AVL57_RS10405) or (AVL57_RS10395 and AVL57_RS10390)

rubber biosynthesis
1. Farnesyl diphosphate:Isopentenyl diphosphate farnesyl cistransferase (rxn03843_c0), EC 2.5.1.-
   Isopentenyldiphosphate + Farnesyldiphosphate -> PPi + H+ + trans,trans,cis-Geranylgeranyl diphosphate  (cytosol)
   Genes: AVL57_RS04805

Butanoate metabolism
1. Acetoin:NAD+ oxidoreductase (rxn01685_c0), EC 1.1.1.-, 1.1.1.304, 1.1.1.5
   NAD + ACTN <-> NADH + H+ + DTYL  (cytosol)
   Genes: AVL57_RS06635
2. Acetoacetate:CoA ligase (AMP-forming) (rxn00988_c0), EC 6.2.1.16
   ATP + CoA + Acetoacetate -> PPi + AMP + H+ + Acetoacetyl-CoA  (cytosol)
   Genes: AVL57_RS12695 and AVL57_RS12560 and AVL57_RS09820 and AVL57_RS03620 and AVL57_RS11420 and AVL57_RS01225 and AVL57_RS01230

Lipids
1. acyl-CoA dehydrogenase (hexadecanoyl-CoA) (rxn05732_c0)
   NADH + H+ + (2E)-Hexadecenoyl-CoA -> NAD + Palmitoyl-CoA  (cytosol)
   Genes: AVL57_RS13845 and AVL57_RS05835

D-Glutamine and D-glutamate metabolism
1. UDP-N-acetylmuramate:L-alanine ligase (ADP-forming) (rxn02286_c0), EC 6.3.2.8
   ATP + L-Alanine + UDP-MurNAc -> ADP + Phosphate + H+ + UDP-N-acetylmuramoyl-L-alanine  (cytosol)
   Genes: AVL57_RS15140
2. UDP-N-acetylmuramoyl-L-alanine:D-glutamate ligase(ADP-forming) (rxn02008_c0), EC 6.3.2.9
   ATP + D-Glutamate + UDP-N-acetylmuramoyl-L-alanine -> ADP + Phosphate + H+ + UDP-N-acetylmuramoyl-L-alanyl-D-glutamate  (cytosol)
   Genes: AVL57_RS15155

heterolactic fermentation
1. rxn11040 (rxn11040_c0), EC 1.1.1.343, 1.1.1.44
   NAD + 6-Phospho-D-gluconate <-> NADH + CO2 + D-Ribulose5-phosphate  (cytosol)
   Genes: AVL57_RS11595

ATP biosynthesis
1. F(1)-ATPase (rxn10042_c0), EC 3.6.3.14, 7.1.2.2
   ADP [cytosol] + Phosphate [cytosol] + 4 H+ [extracellular space] <-> H2O [cytosol] + ATP [cytosol] + 3 H+ [cytosol]
   Genes: AVL57_RS19650 and AVL57_RS19660 and AVL57_RS19685 and AVL57_RS19665 and AVL57_RS19645 and AVL57_RS19655

adenosylcobalamin biosynthesis II (aerobic)
1. S-adenosyl-L-methionine:uroporphyrinogen-III C-methyltransferase (rxn05005_c0), EC 2.1.1.107
   S-Adenosyl-L-methionine + UroporphyrinogenIII <-> S-Adenosyl-homocysteine + H+ + Precorrin 1  (cytosol)
   Genes: AVL57_RS03155 and AVL57_RS03325
2. S-adenosyl-L-methionine:precorrin-1 C-methyltransferase (rxn05006_c0), EC 2.1.1.107
   S-Adenosyl-L-methionine + Precorrin 1 <-> S-Adenosyl-homocysteine + Precorrin 2  (cytosol)
   Genes: AVL57_RS03155 and AVL57_RS03325

superpathway of methylglyoxal degradation
1. D-lactate dehydrogenase (rxn08783_c0), EC 1.1.-.-, 1.1.2.4, 1.1.5.-
   D-Lactate + Ubiquinone-8 -> Pyruvate + Ubiquinol-8  (cytosol)
   Genes: AVL57_RS10250

aerobic respiration I (cytochrome c)
1. dihydronicotinamide adenine dinucleotide-coenzyme Q reductase (rxn08975_c0), EC 1.6.5.2, 1.6.5.3, 1.6.5.9
   NADH + H+ + Ubiquinone-8 -> NAD + Ubiquinol-8  (cytosol)
   Genes: AVL57_RS18695
2. fumarate reductase complex (i.e. FRD, involved in anaerobic respiration, repressed in aerobic respiration) (rxn09272_c0), EC 1.3.5.1, 1.3.99.1
   Succinate + Ubiquinone-8 <-> Fumarate + Ubiquinol-8  (cytosol)
   Genes: AVL57_RS10395 or (AVL57_RS10400 and AVL57_RS10405) or (AVL57_RS10395 and AVL57_RS10390)

ophiobolin F biosynthesis
1. geranylgeranyl-diphosphate:isopentenyl-diphosphate transtransferase (rxn05287_c0), EC 2.5.1.81
   Isopentenyldiphosphate + Geranylgeranyl diphosphate -> PPi + H+ + pendp  (cytosol)
   Genes: AVL57_RS02725

enterobacterial common antigen biosynthesis
1. UDP-N-acetyl-D-glucosamine:undecaprenyl-phosphate N-acetyl-D-glucosamine phosphotransferase (rxn08040_c0), EC 2.7.8.33
   UDP-N-acetylglucosamine + Undecaprenylphosphate <-> UMP + Undecaprenyl diphospho N-acetyl-glucosamine  (cytosol)
   Genes: AVL57_RS04640

Quinone Biosynthesis
1. PPTT (rxn03892_c0), EC 2.5.1.-, 2.5.1.33
   Isopentenyldiphosphate + pendp -> PPi + H+ + all-trans-Hexaprenyl diphosphate  (cytosol)
   Genes: AVL57_RS02725

L-methionine salvage from L-homocysteine
1. S-methylmethionine homocysteine transmethylase (rxn08703_c0), EC 2.1.1.10
   Homocysteine + S-Methyl-L-methionine <-> 2 L-Methionine + H+  (cytosol)
   Genes: AVL57_RS18115

pyruvate fermentation to hexanol (engineered)
1. trans-2-hexenoyl-CoA  reductase (NAD+) (rxn10010_c0), EC 1.3.1.44
   NADH + H+ + (2E)-Hexenoyl-CoA -> NAD + Hexanoyl-CoA  (cytosol)
   Genes: AVL57_RS13845 and AVL57_RS05835

long-chain fatty acid activation
1. acyl-coenzyme A ligase (rxn09449_c0), EC 6.2.1.3
   ATP + CoA + ocdca -> PPi + AMP + H+ + strcoa  (cytosol)
   Genes: AVL57_RS12560 and AVL57_RS12695 and AVL57_RS09820 and AVL57_RS03620 and AVL57_RS11420 and AVL57_RS01225 and AVL57_RS01230
2. acyl-coenzyme A ligase (rxn05736_c0), EC 6.2.1.3
   ATP + CoA + Myristic acid -> PPi + AMP + H+ + Myristoyl-CoA  (cytosol)
   Genes: AVL57_RS12560 and AVL57_RS12695 and AVL57_RS09820 and AVL57_RS03620 and AVL57_RS11420 and AVL57_RS01225 and AVL57_RS01230

L-valine degradation I
1. isobutyryl-CoA dehydrogenase (rxn01924_c0), EC 1.3.8.-
   FADH2 + Methacrylyl-CoA -> FAD + H+ + Isobutyryl-CoA  (cytosol)
   Genes: AVL57_RS10230

Valine, leucine, and isoleucine metabolism
1. 3-Hydroxy-2-methylpropanoate:NAD+ oxidoreductase (rxn01480_c0), EC 1.1.1.31
   NAD + 3-Hydroxyisobutyrate <-> NADH + H+ + 3-Oxo-2-methylpropanoate  (cytosol)
   Genes: (AVL57_RS00540 and AVL57_RS00600 and AVL57_RS16395) or (AVL57_RS06325 and AVL57_RS11030 and AVL57_RS02705 and AVL57_RS08830)

Carbon fixation pathways in prokaryotes
1. Succinate:(acceptor) oxidoreductase (rxn00288_c0), EC 1.3.99.1
   Fumarate + FADH2 -> FAD + Succinate + H+  (cytosol)
   Genes: AVL57_RS10405 or AVL57_RS10400 or (AVL57_RS10395 and AVL57_RS10390)

superpathway of cytosolic glycolysis (plants), pyruvate dehydrogenase and TCA cycle
1. 2-Oxoglutarate dehydrogenase complex (rxn08094_c0), EC 1.2.1.M9, 1.2.4.2, 1.8.1.4
   NAD + CoA + 2-Oxoglutarate <-> NADH + CO2 + Succinyl-CoA  (cytosol)
   Genes: AVL57_RS10385 or AVL57_RS10380

Channel-type facilitator
1. potassium transport out via proton antiport (rxn05596_c0), EC 2.A.37.-.-
   H+ [extracellular space] + K+ [cytosol] <-> H+ [cytosol] + K+ [extracellular space]
   Genes: AVL57_RS00080 or AVL57_RS00085

Styrene degradation
1. AMID5 (rxn03839_c0), EC 3.5.1.4
   H2O + Acrylamide -> NH3 + Acrylate  (cytosol)
   Genes: AVL57_RS18065

Nucleotide Metabolism
1. adenylate kinase (Inorganic triphosphate) (rxn10052_c0)
   AMP + Triphosphate <-> ADP + PPi  (cytosol)
   Genes: AVL57_RS12765

superpathway of histidine, purine, and pyrimidine biosynthesis
1. (S)-dihydroorotate:quinone oxidoreductase (rxn08335_c0), EC 1.3.3.1, 1.3.5.2
   S-Dihydroorotate + Ubiquinone-8 -> Orotate + Ubiquinol-8  (cytosol)
   Genes: AVL57_RS05095

Transport, Outer Membrane Porin
1. Potassium uptake (rxn05206_c0), EC 1.A.1.-.-
   K+ [extracellular space] <-> K+ [cytosol]
   Genes: AVL57_RS16505 and AVL57_RS10945 and AVL57_RS07395

Tryptophan metabolism
1. Indole-3-acetamide amidohydrolase (rxn02222_c0), EC 3.5.1.4
   H2O + Indole-3-acetamide -> NH3 + Indoleacetate  (cytosol)
   Genes: AVL57_RS18065

sedoheptulose bisphosphate bypass
1. ATP:Sedoheptulose 7-phosphate 1-phosphotransferase (rxn01343_c0), EC 2.7.1.11
   ATP + Sedoheptulose7-phosphate <-> ADP + H+ + Sedoheptulose 1,7-bisphosphate  (cytosol)
   Genes: AVL57_RS10160

Benzoate degradation
1. 4-Carboxymethylbut-3-en-4-olide enol-lactonohydrolase (rxn02144_c0), EC 3.1.1.24
   H2O + 3-oxoadipate-enol-lactone -> H+ + 3-Oxoadipate  (cytosol)
   Genes: AVL57_RS18660 and AVL57_RS01505

pentose phosphate pathway (oxidative branch) I
1. D-glucose-6-phosphate:NADP+ 1-oxidoreductase (rxn00604_c0), EC 1.1.1.363, 1.1.1.49
   NADP + D-glucose-6-phosphate <-> NADPH + H+ + 6-phospho-D-glucono-1-5-lactone  (cytosol)
   Genes: AVL57_RS11645

beta-alanine biosynthesis II
1. Propanoate:CoA ligase (AMP-forming) (rxn00674_c0), EC 6.2.1.1, 6.2.1.17
   ATP + CoA + Propionate <-> PPi + AMP + H+ + Propionyl-CoA  (cytosol)
   Genes: AVL57_RS07935

Fatty acid activation
1. fatty-acid--CoA ligase (octadecenoate) (rxn09448_c0)
   ATP + CoA + octadecenoate -> PPi + AMP + Octadecenoyl-CoA  (cytosol)
   Genes: AVL57_RS12560 and AVL57_RS12695 and AVL57_RS09820 and AVL57_RS03620 and AVL57_RS11420 and AVL57_RS01225 and AVL57_RS01230

Fatty acid synthesis
1. Fatty acid biosynthesis (n-C18:0) (rxn10954_c0)
   16 NADPH + 15 H+ + Acetoacetyl-ACP + 7 Malonyl-acyl-carrierprotein- -> 8 H2O + 16 NADP + 7 CO2 + 7 ACP + Octadecanoyl-ACP  (cytosol)

1,3-propanediol biosynthesis (engineered)
1. D-glucose transport in via proton symport (rxn05573_c0)
   D-Glucose [extracellular space] + H+ [extracellular space] -> D-Glucose [cytosol] + H+ [cytosol]

L-lysine biosynthesis I
1. L-Aspartate-4-semialdehyde hydro-lyase (adding pyruvate and cyclizing) (rxn01644_c0), EC 4.2.1.52
   Pyruvate + L-Aspartate4-semialdehyde -> 2 H2O + H+ + Dihydrodipicolinate  (cytosol)

Toluene degradation
1. 4-Hydroxybenzaldehyde:NADP+ oxidoreductase (rxn00958_c0), EC 1.2.1.7
   H2O + NADP + p-Hydroxybenzaldehyde -> NADPH + 2 H+ + 4-Hydroxybenzoate  (cytosol)